One subsystem of Path2Models BMID000000141208, a genome-scale metabolic model of Salmonella heidelberg (strain SL476): 3 reactions and 8 genes.
The model assigns no subsystems; reactions are grouped by the KEGG pathway of their KEGG reaction, so a group may be only a fragment of its pathway. Arrows are two-way because the pipeline did not curate directions.

- chorismate(2-) ⇌ isochorismate(2-) in the intracellular. chorismate hydroxymutase (EC 5.4.4.2, 5.4.99.6), encoded by SeHA_C0707 or SeHA_C2550 or MetaCyc_GH9O_669_MONOMER or MetaCyc_GH9O_2961_MONOMER. KEGG R01717.
- H2O + isochorismate(2-) ⇌ 2,3-dihydroxy-2,3-dihydrobenzoate + pyruvate in the intracellular. Isochorismate pyruvate-hydrolase (EC 3.3.2.1), encoded by SeHA_C0709 or MetaCyc_GH9O_2959_MONOMER. KEGG R03037.
- H(+) + NADH(2-) + 2,3-dihydroxybenzoate ⇌ 2,3-dihydroxy-2,3-dihydrobenzoate + NAD(+) in the intracellular. 2,3-dihydro-2,3-dihydroxybenzoate:NAD+ oxidoreductase (EC 1.3.1.28), encoded by SeHA_C0710 or MetaCyc_GH9O_2958_MONOMER. KEGG R01505.

Subsystem: Biosynthesis of siderophore group nonribosomal peptides